Cell Wall/Membrane/Envelope Metabolism in an organism or community that the file does not name
Subsystem of SRR9206348.asm1 (Gibbons-Lab/2021_microbiome_course_data), a genome-scale metabolic model of an organism or community that the file does not name. It holds 3 reactions and 3 genes.
The model file names no subsystems; reactions are grouped by the subsystem or pathway that their identifiers have in BiGG, VMH, KEGG or MetaCyc, so a group may be only a fragment of its pathway.

reaction | equation | compartment | EC | gene rule | PMID
MI1PP_1: Myo-inositol 1-phosphatase | H2O + 1D-myo-Inositol 1-phosphate → Myo-Inositol + Phosphate | cytosol | - | k141_16_34 | -
UAGCVT_1: UDP-N-acetylglucosamine 1-carboxyvinyltransferase | Phosphoenolpyruvate + UDP-N-acetyl-D-glucosamine → Phosphate + UDP-N-acetyl-3-O-(1-carboxyvinyl)-D-glucosamine | cytosol | - | k141_49_99 | -
UAGPT2_1: UDP-N-acetylglucosamine-N-acetylmuramyl-(pentapeptide)pyrophosphoryl-undecaprenol N-acetylglucosamine transferase | Undecaprenyl-diphospho-N-acetylmuramoyl-L-alanyl-gamma-D-glutamyl-L-lysyl-D-alanyl-D-alanine + UDP-N-acetyl-D-glucosamine ⇌ Undecaprenyl-diphospho-N-acetylmuramoyl-(N-acetylglucosamine)-L-alanyl-gamma-D-glutamyl-L-lysyl-D-alanyl-D-alanine + UDP + H+ | cytosol | - | k141_3_278 | -